"Cysteine Metabolism" in an organism or community that the file does not name
Subsystem of iPfu, Genome-scale metabolic model of Pyrococcus furiosus Strain DSM 3638 (zhanglab/GEM-iPfu), a genome-scale metabolic model of an organism or community that the file does not name. It holds 4 reactions and 3 genes.

1. ATP:adenylylsulfate 3-phosphotransferase, EC 2.7.1.25
   ATP + Adenosine 5'-phosphosulfate <-> ADP + 3'-Phosphoadenylyl sulfate  (cytosol)
   Genes: PF1145

2. adenosine 3,5-bisphosphate,sulfite:oxidized-thioredoxin oxidoreductase (3-phosphoadenosine-5-phosphosulfate -forming), EC 1.8.4.8
   3'-Phosphoadenylyl sulfate + Reduced thioredoxin <-> Adenosine 3',5'-bisphosphate + Sulfite + Oxidized thioredoxin  (cytosol)
   Genes: PF1952

3. L-Cysteine:tRNA(Cys) ligase (AMP-forming), EC 6.1.1.16
   ATP + L-Cysteine (Cys-L) + tRNA(Cys) <-> Diphosphate + AMP + L-Cysteinyl-tRNA(Cys)  (cytosol)
   Genes: PF1024

4. 3-Mercaptopyruvate ferredoxin oxidoreductase
   Coenzyme A (CoA) + 2 Oxidized ferredoxin (2[4Fe-4S]) (Fdox) + Mercaptopyruvate <-> CO2 + 2 Proton (H+) + 2 Reduced ferredoxin (2[4Fe-4S]) (Fdred) + Thioglycolyl-CoA  (cytosol)
   Evidence: PMID 24163338